# Cardiolipin Biosynthesis CL(12:0/a-13:0/i-16:0/i-18:0) (SMP0266396)

Organism: Mus musculus
Category: Metabolite Pathway / Metabolic

## Description
Cardiolipin (CL) is an important component of the inner mitochondrial membrane where it constitutes about 20% of the total lipid composition. It is essential for the optimal function of numerous enzymes that are involved in mitochondrial energy metabolism (Wikipedia). Cardiolipin biosynthesis occurs mainly in the mitochondria, but there also exists an alternative synthesis route for CDP-diacylglycerol that takes place in the endoplasmic reticulum. This second route may supplement this pathway. All membrane-localized enzymes are coloured dark green in the image. First, dihydroxyacetone phosphate (or glycerone phosphate) from glycolysis is used by the cytosolic enzyme glycerol-3-phosphate dehydrogenase [NAD(+)] to synthesize sn-glycerol 3-phosphate. Second, the mitochondrial outer membrane enzyme glycerol-3-phosphate acyltransferase esterifies an acyl-group to the sn-1 position of sn-glycerol 3-phosphate to form 1-acyl-sn-glycerol 3-phosphate (lysophosphatidic acid or LPA). Third, the enzyme 1-acyl-sn-glycerol-3-phosphate acyltransferase converts LPA into phosphatidic acid (PA or 1,2-diacyl-sn-glycerol 3-phosphate) by esterifying an acyl-group to the sn-2 position of the glycerol backbone. PA is then transferred to the inner mitochondrial membrane to continue cardiolipin synthesis. Fourth, magnesium-dependent phosphatidate cytidylyltransferase catalyzes the conversion of PA into CDP-diacylglycerol. Fifth, CDP-diacylglycerol--glycerol-3-phosphate 3-phosphatidyltransferase synthesizes phosphatidylglycerophosphate (PGP). Sixth, phosphatidylglycerophosphatase and protein-tyrosine phosphatase dephosphorylates PGP to form phosphatidylglycerol (PG). Last, cardiolipin synthase catalyzes the synthesis of cardiolipin by transferring a phosphatidyl group from a second CDP-diacylglycerol to PG. It requires a divalent metal cation cofactor.

## References
PMID 3027100, PMID 3755721, PMID 3015943, PMID 1721057, PMID 16682971, PMID 16141072